One subsystem of SRR9219862.asm1 (Gibbons-Lab/2021_microbiome_course_data), a genome-scale metabolic model of an organism or community that the file does not name: 5 reactions and 9 genes.
The model file names no subsystems; reactions are grouped by the subsystem or pathway that their identifiers have in BiGG, VMH, KEGG or MetaCyc, so a group may be only a fragment of its pathway.

- 3 Hydroxyphenylacetic acid C8H8O3 [periplasm] + H+ [periplasm] -> 3 Hydroxyphenylacetic acid C8H8O3 [cytosol] + H+ [cytosol]. HPA permease, encoded by k141_1080_13.
- 3 Hydroxyphenylacetic acid C8H8O3 + H+ + Nicotinamide adenine dinucleotide - reduced + O2 -> 3-4-Dihydroxyphenylacetate + H2O + Nicotinamide adenine dinucleotide in the cytosol. HPA monooxygenase (EC 1.14.13.3, 1.14.14.9), encoded by k141_588_66.
- 4-Hydroxyphenylacetaldehyde + H2O + Nicotinamide adenine dinucleotide <-> 4-Hydroxyphenylacetate + 2 H+ + Nicotinamide adenine dinucleotide - reduced in the cytosol. Aldehyde dehydrogenase  4 hydroxyphenylacetaldehyde  NAD (EC 1.2.1.53), encoded by k141_1080_184 or k141_41_36.
- 5-Carboxy-2-oxohept-3-enedioate + H+ -> 2-Hydroxyhepta-2-4-dienedioate + CO2 in the cytosol. OPET decarboxylase, encoded by k141_166_18.
- Phenylacetic acid [extracellular space] <-> Phenylacetic acid [periplasm]. Phenylacetic acid transport via outer membrane porin, encoded by k141_1208_108 or k141_588_5 or k141_84_18 or k141_912_27.

Genes: k141_1080_13, k141_588_66, k141_1080_184, k141_41_36, k141_166_18, k141_1208_108, k141_588_5, k141_84_18, k141_912_27

Subsystem: Aromatic Acid Breakdown